Lipopolysaccharide Biosynthesis / Recycling in Escherichia coli (genome 562.13554)
Subsystem of BiGGr 562_13554, a genome-scale metabolic model of Escherichia coli (genome 562.13554). It holds 22 reactions and 23 genes.
The model file names no subsystems; reactions are grouped by the subsystem or pathway that their identifiers have in BiGG, VMH, KEGG or MetaCyc, so a group may be only a fragment of its pathway.

reaction | equation | compartment | EC | gene rule | PMID
TDSK: Tetraacyldisaccharide 4'kinase | ATP(4-) + 2,3,2',3'-tetrakis(3-hydroxytetradecanoyl)-alpha-D-glucosaminyl-1,6-beta-D-glucosamine 1-phosphate(2-) → ADP(3-) + hydron + lipid IVA(4-) | cytosol | 2.7.1.130 | POGFGMIM_01041 | -
GMHEPAT: D-glycero-D-manno-hepose 1-phosphate adenyltransferase | ATP(4-) + D-glycero-beta-D-manno-heptose 1-phosphate(2-) + hydron → ADP-D-glycero-beta-D-manno-heptose(2-) + diphosphate(3-) | cytosol | 2.7.7.70 | POGFGMIM_03814 | -
AGMHE: ADP-D-glycero-D-manno-heptose epimerase | ADP-D-glycero-beta-D-manno-heptose(2-) → ADP-L-glycero-beta-D-manno-heptose(2-) | cytosol | 5.1.3.20 | POGFGMIM_04401 | -
HEPT1: heptosyltransferase I (LPS core synthesis) | ADP-L-glycero-beta-D-manno-heptose(2-) + (Kdo)2-lipid A(6-) (E. coli) → ADP(3-) + hydron + heptosyl-(KDO)2-lipid A(6-) | cytosol | 2.4 | POGFGMIM_04403 | -
MOAT: 3-deoxy-D-manno-octulosonic acid transferase | CMP-3-deoxy-beta-D-manno-octulosonate(2-) + lipid IVA(4-) → cytidine 5'-monophosphate(2-) + hydron + (KDO)-lipid IVA(5-) | cytosol | 2.4.99.12 | POGFGMIM_04412 | -
MOAT2: 3-deoxy-D-manno-octulosonic acid transferase | CMP-3-deoxy-beta-D-manno-octulosonate(2-) + (KDO)-lipid IVA(5-) → cytidine 5'-monophosphate(2-) + hydron + (KDO)2-lipid IVA(6-) | cytosol | 2.4.99.13 | POGFGMIM_04412 | -
S7PI: sedoheptulose 7-phosphate isomerase | sedoheptulose 7-phosphate(2-) → D-glycero-D-manno-heptose 7-phosphate(2-) | cytosol | 5.3.1.28 | POGFGMIM_00250 | -
GMHEPK: D-glycero-D-manno-heptose 7-phosphate kinase | ATP(4-) + D-glycero-D-manno-heptose 7-phosphate(2-) → ADP(3-) + D-glycero-beta-D-manno-heptose 1,7-bisphosphate(4-) + hydron | cytosol | - | POGFGMIM_03814 | -
GMHEPPA: D-glycero-D-manno-heptose 1,7-bisphosphate phosphatase | D-glycero-beta-D-manno-heptose 1,7-bisphosphate(4-) + H2O → D-glycero-beta-D-manno-heptose 1-phosphate(2-) + phosphate | cytosol | - | POGFGMIM_00198 | -
KDOPS: 3-deoxy -D-manno-octulosonic -acid 8-phosphate synthase | aldehydo-D-arabinose 5-phosphate(2-) + H2O + phosphonatoenolpyruvate → 3-deoxy-alpha-D-manno-2-octulosonate-8-phosphate(3-) + phosphate | cytosol | 2.5.1.55 | POGFGMIM_01594 | -
KDOPP: 3-deoxy-manno-octulosonate-8-phosphatase | H2O + 3-deoxy-alpha-D-manno-2-octulosonate-8-phosphate(3-) → 3-deoxy-alpha-D-manno-oct-2-ulosonate + phosphate | cytosol | 3.1.3.45 | POGFGMIM_03960 | -
KDOCT2: 3-deoxy-manno-octulosonate cytidylyltransferase | CTP(4-) + 3-deoxy-alpha-D-manno-oct-2-ulosonate → CMP-3-deoxy-beta-D-manno-octulosonate(2-) + diphosphate(3-) | cytosol | 2.7.7.38 | POGFGMIM_01044 | -
UHGADA: UDP-3-O-acetylglucosamine deacetylase | H2O + UDP-3-O-[(3R)-3-hydroxytetradecanoyl]-N-acetylglucosamine(2-) → acetate + UDP-3-O-[(3R)-3-hydroxytetradecanoyl]-alpha-D-glucosamine(1-) | cytosol | 3.5.1.108 | POGFGMIM_00096 | -
LIPAabcpp: lipid A transport via ABC system (periplasm) | ATP(4-) [cytosol] + H2O [cytosol] + (Kdo)2-lipid A(6-) (E. coli) [cytosol] → ADP(3-) [cytosol] + hydron [cytosol] + (Kdo)2-lipid A(6-) (E. coli) [periplasm] + phosphate [cytosol] | several | - | POGFGMIM_01040 | -
LIPAabctex: lipid A transport via ABC system (periplasm to extracellular) | ATP(4-) [cytosol] + H2O [cytosol] + (Kdo)2-lipid A(6-) (E. coli) [periplasm] → ADP(3-) [cytosol] + hydron [cytosol] + (Kdo)2-lipid A(6-) (E. coli) [extracellular space] + phosphate [cytosol] | several | - | POGFGMIM_05137 and POGFGMIM_05136 and POGFGMIM_03961 and POGFGMIM_03963 and POGFGMIM_03962 and POGFGMIM_00056 and POGFGMIM_00666 | -
ECAtpp: enterobacterial common antigen transferase (flippase, cytoplasm to periplasm) | alpha-D-FucNAc4-(1->4)-beta-D-ManNAcA-(1->4)-D-GlcNAc-undecaprenyl diphosphate(3-) [cytosol] → alpha-D-FucNAc4-(1->4)-beta-D-ManNAcA-(1->4)-D-GlcNAc-undecaprenyl diphosphate(3-) [periplasm] | several | - | POGFGMIM_04625 | -
UDPGDC: UDP-glucuronate C-4'' decarboxylase | NAD(1-) + UDP-alpha-D-glucuronate(3-) → CO2 + NADH(2-) + UDP-beta-L-threo-pentopyranos-4-ulose(2-) | cytosol | 1.1.1.305 | POGFGMIM_03007 | -
UDPKAAT: UDP-4''-ketopentose:UDP-4-amino-4-deoxy-L-arabinose aminotransferase | L-glutamate(1-) + UDP-beta-L-threo-pentopyranos-4-ulose(2-) ⇌ 2-oxoglutarate(2-) + UDP-4-amino-4-deoxy-beta-L-arabinopyranose(1-) | cytosol | 2.6.1.87 | POGFGMIM_02668 | -
ULA4NFT: UDP-L-Ara4N formyltransferase | (6R)-10-formyltetrahydrofolate(2-) + UDP-4-amino-4-deoxy-beta-L-arabinopyranose(1-) → hydron + (6S)-5,6,7,8-tetrahydrofolate(2-) + UDP-4-deoxy-4-formamido-beta-L-arabinopyranose(2-) | cytosol | 2.1.2.13 | POGFGMIM_03007 | -
UDCPPtppi: undecaprenyl phosphate transport (cytoplasm to periplasm) | ditrans,polycis-undecaprenyl phosphate(2-) [periplasm] → ditrans,polycis-undecaprenyl phosphate(2-) [cytosol] | several | - | - | -
K2L4Aabctex: KDO(2)-lipid IV A transport via ABC system (periplasm to extracellular) | ATP(4-) [cytosol] + H2O [cytosol] + (KDO)2-lipid IVA(6-) [periplasm] → ADP(3-) [cytosol] + hydron [cytosol] + (KDO)2-lipid IVA(6-) [extracellular space] + phosphate [cytosol] | several | - | POGFGMIM_05137 and POGFGMIM_05136 and POGFGMIM_03961 and POGFGMIM_03963 and POGFGMIM_03962 and POGFGMIM_00056 and POGFGMIM_00666 | -
3HBZCT: 3-hydroxybenzoyl-CoA thioesterase | 3-hydroxybenzoyl-CoA(4-) + H2O → 3-hydroxybenzoic acid + coenzyme A(4-) | cytosol | - | POGFGMIM_00622 | -

Genes: POGFGMIM_04412, POGFGMIM_01041, POGFGMIM_01044, POGFGMIM_00198, POGFGMIM_00250, POGFGMIM_04401, POGFGMIM_03814, POGFGMIM_01594, POGFGMIM_03960, POGFGMIM_00096, POGFGMIM_01040, POGFGMIM_04625, POGFGMIM_03007, POGFGMIM_02668, POGFGMIM_04403, POGFGMIM_05137, POGFGMIM_05136, POGFGMIM_03961, POGFGMIM_03963, POGFGMIM_03962, POGFGMIM_00056, POGFGMIM_00666, POGFGMIM_00622